Phenylalanine metabolism - Xenorhabdus bovienii SS-2004
KEGG pathway xbo00360
Organism: Xenorhabdus bovienii SS-2004 (Prokaryotes > Bacteria > Enterobacteria > Xenorhabdus)
The steps and any description are KEGG's general ones. This genome's genes are matched to them by orthology.
Class: Metabolism > Amino acid metabolism

[Phenylacetate degradation, phenylaxetate => acetyl-CoA/succinyl-CoA (module M00878, complete in this genome)]
1. Phenylacetic acid => Phenylacetyl-CoA. ATP + Phenylacetic acid + CoA <=> AMP + Diphosphate + Phenylacetyl-CoA (R02539, EC 6.2.1.30). Catalysed by phenylacetate-CoA ligase: paaK (XBJ1_0117).
2. Phenylacetyl-CoA => 2-(1,2-Epoxy-1,2-dihydrophenyl)acetyl-CoA. Phenylacetyl-CoA + Oxygen + NADPH + H+ <=> 2-(1,2-Epoxy-1,2-dihydrophenyl)acetyl-CoA + H2O + NADP+ (R09838, EC 1.14.13.149). Catalysed by ring-1,2-phenylacetyl-CoA epoxidase subunit PaaA: paaA (XBJ1_0127); ring-1,2-phenylacetyl-CoA epoxidase subunit PaaB: paaB (XBJ1_0126); ring-1,2-phenylacetyl-CoA epoxidase subunit PaaC: paaC (XBJ1_0125); ring-1,2-phenylacetyl-CoA epoxidase subunit PaaD: paaD (XBJ1_0124); ring-1,2-phenylacetyl-CoA epoxidase subunit PaaE: paaE (XBJ1_0123).
3. 2-(1,2-Epoxy-1,2-dihydrophenyl)acetyl-CoA <=> 2-Oxepin-2(3H)-ylideneacetyl-CoA (R09837, EC 5.3.3.18). Catalysed by 2-(1,2-epoxy-1,2-dihydrophenyl)acetyl-CoA isomerase: paaG (XBJ1_0121).
4. 2-Oxepin-2(3H)-ylideneacetyl-CoA => 3-Oxo-5,6-dehydrosuberyl-CoA semialdehyde. 2-Oxepin-2(3H)-ylideneacetyl-CoA + H2O <=> 3-Oxo-5,6-dehydrosuberyl-CoA semialdehyde (R09836, EC 3.3.2.12). Catalysed by oxepin-CoA hydrolase / 3-oxo-5,6-dehydrosuberyl-CoA semialdehyde dehydrogenase: maoC (XBJ1_0128).
5. 3-Oxo-5,6-dehydrosuberyl-CoA semialdehyde => 3-Oxo-5,6-dehydrosuberyl-CoA. 3-Oxo-5,6-dehydrosuberyl-CoA semialdehyde + NADP+ + H2O <=> 3-Oxo-5,6-dehydrosuberyl-CoA + NADPH + H+ (R09820, EC 1.2.1.91). Catalysed by oxepin-CoA hydrolase / 3-oxo-5,6-dehydrosuberyl-CoA semialdehyde dehydrogenase: maoC.
6. 3-Oxo-5,6-dehydrosuberyl-CoA => 5-Carboxy-2-pentenoyl-CoA. 3-Oxo-5,6-dehydrosuberyl-CoA + CoA <=> 5-Carboxy-2-pentenoyl-CoA + Acetyl-CoA (R09839, EC 2.3.1.223). Catalysed by 3-oxo-5,6-didehydrosuberyl-CoA/3-oxoadipyl-CoA thiolase: paaJ (XBJ1_0118); 2-(1,2-epoxy-1,2-dihydrophenyl)acetyl-CoA isomerase: paaG.
7. 5-Carboxy-2-pentenoyl-CoA => (3S)-3-Hydroxyadipyl-CoA. 5-Carboxy-2-pentenoyl-CoA + H2O <=> (3S)-3-Hydroxyadipyl-CoA (R06942, EC 4.2.1.17). Catalysed by enoyl-CoA hydratase: paaF (XBJ1_0122).
8. (3S)-3-Hydroxyadipyl-CoA => 3-Oxoadipyl-CoA. (3S)-3-Hydroxyadipyl-CoA + NAD+ <=> 3-Oxoadipyl-CoA + NADH + H+ (R06941, EC 1.1.1.157). Catalysed by 3-hydroxybutyryl-CoA dehydrogenase: paaH (XBJ1_0120), XBJ1_2687.
9. 3-Oxoadipyl-CoA => Succinyl-CoA. Succinyl-CoA + Acetyl-CoA <=> CoA + 3-Oxoadipyl-CoA (R00829, EC 2.3.1.174). Catalysed by 3-oxo-5,6-didehydrosuberyl-CoA/3-oxoadipyl-CoA thiolase: paaJ.

[Further reactions]
  Phenylacetyl-CoA => Phenylacetic acid. Phenylacetyl-CoA + H2O <=> Phenylacetic acid + CoA (R09840, EC 3.1.2.-). Catalysed by acyl-CoA thioesterase: paaI (XBJ1_0119).
  Phenylpyruvate <=> L-Phenylalanine. L-Phenylalanine + 2-Oxoglutarate <=> Phenylpyruvate + L-Glutamate (R00694, EC 2.6.1.1, 2.6.1.57, 2.6.1.9). Catalysed by aspartate aminotransferase: aspC (XBJ1_0796); histidinol-phosphate aminotransferase: hisC (XBJ1_0918); aromatic-amino-acid transaminase: tyrB (XBJ1_3911).
  D-Phenylalanine => Phenylpyruvate. D-Phenylalanine + H2O + Quinone <=> Phenylpyruvate + Ammonia + Hydroquinone (R01374, EC 1.4.5.1). Catalysed by D-amino-acid dehydrogenase: dadA (XBJ1_2456).
  Phenylacetaldehyde <=> Phenylacetic acid. Phenylacetaldehyde + NAD+ + H2O <=> Phenylacetic acid + NADH + H+ (R02536, EC 1.2.1.39). Catalysed by phenylacetaldehyde dehydrogenase: feaB (XBJ1_3555).
  L-Phenylalanine => N-Acetyl-L-phenylalanine. Acetyl-CoA + L-Phenylalanine <=> CoA + N-Acetyl-L-phenylalanine (R00693, EC 2.3.1.53). Catalysed by L-phenylalanine/L-methionine N-acetyltransferase: yhhY (XBJ1_2774).

[Modules complete in this genome]
  Phenylacetate degradation, phenylaxetate => acetyl-CoA/succinyl-CoA (M00878)
